Biosynthesis of cofactors - Sedimenticola thiotaurini (part 2 of 2)
KEGG pathway seds01240
Organism: Sedimenticola thiotaurini (Prokaryotes > Bacteria > other Gammaproteobacteria > Sedimenticola)
The steps and any description are KEGG's general ones. This genome's genes are matched to them by orthology.

Cobalamin biosynthesis, cobyrinate a,c-diamide => cobalamin (module M00122, partly present):
Step 3: Adenosyl cobyrinate hexaamide => Adenosyl cobinamide. ATP + Adenosyl cobyrinate hexaamide + (R)-1-Aminopropan-2-ol <=> ADP + Orthophosphate + Adenosyl cobinamide (R07302, EC 6.3.1.10). Catalysed by cobalamin biosynthesis protein CobC: AAY24_03490; adenosylcobinamide-phosphate synthase: AAY24_03485.
Step 4: Adenosyl cobinamide => Adenosyl cobinamide phosphate. Adenosyl cobinamide + ATP <=> Adenosyl cobinamide phosphate + ADP (R05221, EC 2.7.1.156). Catalysed by adenosylcobinamide kinase / adenosylcobinamide-phosphate guanylyltransferase: AAY24_03465. Alternatively: Adenosyl cobinamide + GTP <=> Adenosyl cobinamide phosphate + GDP (R06558, EC 2.7.1.156). Catalysed by adenosylcobinamide kinase / adenosylcobinamide-phosphate guanylyltransferase: AAY24_03465.
Alternative to steps 3-4: Adenosyl cobyrinate hexaamide => Adenosyl cobinamide phosphate. Adenosyl cobyrinate hexaamide + D-1-Aminopropan-2-ol O-phosphate + ATP <=> Adenosyl cobinamide phosphate + ADP + Orthophosphate (R06529, EC 6.3.1.10). Catalysed by cobalamin biosynthesis protein CobC: AAY24_03490; adenosylcobinamide-phosphate synthase: AAY24_03485.
Step 5: Adenosyl cobinamide phosphate => Adenosine-GDP-cobinamide. Adenosyl cobinamide phosphate + GTP <=> Adenosine-GDP-cobinamide + Diphosphate (R05222, EC 2.7.7.62). Catalysed by adenosylcobinamide kinase / adenosylcobinamide-phosphate guanylyltransferase: AAY24_03465.
Step 6: New starting compound: Dimethylbenzimidazole => N1-(5-Phospho-alpha-D-ribosyl)-5,6-dimethylbenzimidazole. Reaction R04148. No gene is listed for this step.
Step 7: N1-(5-Phospho-alpha-D-ribosyl)-5,6-dimethylbenzimidazole => alpha-Ribazole. N1-(5-Phospho-alpha-D-ribosyl)-5,6-dimethylbenzimidazole + H2O <=> alpha-Ribazole + Orthophosphate (R04594, EC 3.1.3.73). Catalysed by alpha-ribazole phosphatase: AAY24_03475.
Step 8: Adenosine-GDP-cobinamide + alpha-Ribazole => Cobamide coenzyme. Cobamide coenzyme + GMP <=> Adenosine-GDP-cobinamide + alpha-Ribazole (R05223, EC 2.7.8.26). Catalysed by adenosylcobinamide-GDP ribazoletransferase: AAY24_03480.

Riboflavin biosynthesis, plants and bacteria, GTP => riboflavin/FMN/FAD (module M00125, partly present):
Step 1: GTP => 2,5-Diamino-6-(5-phospho-D-ribosylamino)pyrimidin-4(3H)-one. GTP + 4 H2O <=> Formate + 2,5-Diamino-6-(5-phospho-D-ribosylamino)pyrimidin-4(3H)-one + 2 Orthophosphate (R00425, EC 3.5.4.25). Catalysed by 3,4-dihydroxy 2-butanone 4-phosphate synthase / GTP cyclohydrolase II: AAY24_16890.
Step 2: 2,5-Diamino-6-(5-phospho-D-ribosylamino)pyrimidin-4(3H)-one => 5-Amino-6-(5'-phosphoribosylamino)uracil. 2,5-Diamino-6-(5-phospho-D-ribosylamino)pyrimidin-4(3H)-one + H2O <=> 5-Amino-6-(5'-phosphoribosylamino)uracil + Ammonia (R03459, EC 3.5.4.26). Catalysed by diaminohydroxyphosphoribosylaminopyrimidine deaminase / 5-amino-6-(5-phosphoribosylamino)uracil reductase: AAY24_16880.
Step 3: 5-Amino-6-(5'-phosphoribosylamino)uracil => 5-Amino-6-(5'-phospho-D-ribitylamino)uracil. 5-Amino-6-(5'-phospho-D-ribitylamino)uracil + NADP+ <=> 5-Amino-6-(5'-phosphoribosylamino)uracil + NADPH + H+ (R03458, EC 1.1.1.193). Catalysed by diaminohydroxyphosphoribosylaminopyrimidine deaminase / 5-amino-6-(5-phosphoribosylamino)uracil reductase: AAY24_16880.
Step 4: 5-Amino-6-(5'-phospho-D-ribitylamino)uracil => 5-Amino-6-(1-D-ribitylamino)uracil. Reaction R07280. No gene is listed for this step.
Step 5: New starting compound: D-Ribulose 5-phosphate => L-3,4-Dihydroxybutan-2-one 4-phosphate. D-Ribulose 5-phosphate <=> L-3,4-Dihydroxybutan-2-one 4-phosphate + Formate (R07281, EC 4.1.99.12). Catalysed by 3,4-dihydroxy 2-butanone 4-phosphate synthase: ribB (AAY24_06345); 3,4-dihydroxy 2-butanone 4-phosphate synthase / GTP cyclohydrolase II: AAY24_16890.
Step 6: 5-Amino-6-(1-D-ribitylamino)uracil + L-3,4-Dihydroxybutan-2-one 4-phosphate => 6,7-Dimethyl-8-(D-ribityl)lumazine. 5-Amino-6-(1-D-ribitylamino)uracil + L-3,4-Dihydroxybutan-2-one 4-phosphate <=> 6,7-Dimethyl-8-(D-ribityl)lumazine + 2 H2O + Orthophosphate (R04457, EC 2.5.1.78). Catalysed by 6,7-dimethyl-8-ribityllumazine synthase: ribH (AAY24_16895).
Step 7: 6,7-Dimethyl-8-(D-ribityl)lumazine => Riboflavin. 2 6,7-Dimethyl-8-(D-ribityl)lumazine <=> Riboflavin + 5-Amino-6-(1-D-ribitylamino)uracil (R00066, EC 2.5.1.9). Catalysed by riboflavin synthase: AAY24_00075, AAY24_16885.
Step 8: Riboflavin => FMN. ATP + Riboflavin <=> ADP + FMN (R00549, EC 2.7.1.26). Catalysed by riboflavin kinase / FMN adenylyltransferase: AAY24_14845.
Step 9: FMN => FAD. ATP + FMN <=> Diphosphate + FAD (R00161, EC 2.7.7.2). Catalysed by riboflavin kinase / FMN adenylyltransferase: AAY24_14845.

De novo pyrimidine biosynthesis, glutamine (+ PRPP) => UMP (module M00051, partly present):
Step 1: L-Glutamine => Carbamoyl phosphate. 2 ATP + L-Glutamine + HCO3- + H2O <=> 2 ADP + Orthophosphate + L-Glutamate + Carbamoyl phosphate (R00575, EC 6.3.5.5). Catalysed by carbamoyl-phosphate synthase large subunit: carB (AAY24_08325); carbamoyl-phosphate synthase small subunit: AAY24_08330.
Step 2: Carbamoyl phosphate => N-Carbamoyl-L-aspartate. Carbamoyl phosphate + L-Aspartate <=> Orthophosphate + N-Carbamoyl-L-aspartate (R01397, EC 2.1.3.2). Catalysed by aspartate carbamoyltransferase catalytic subunit: AAY24_09780.
Step 3: N-Carbamoyl-L-aspartate => (S)-Dihydroorotate. (S)-Dihydroorotate + H2O <=> N-Carbamoyl-L-aspartate (R01993, EC 3.5.2.3). Catalysed by dihydroorotase: AAY24_09785, AAY24_15010.
Step 4: (S)-Dihydroorotate => Orotate. (S)-Dihydroorotate + Fumarate <=> Orotate + Succinate (R01867, EC 1.3.98.1). Catalysed by dihydroorotate dehydrogenase (fumarate): AAY24_15345. Alternatively: (S)-Dihydroorotate + NAD+ <=> Orotate + H+ + NADH (R01869, EC 1.3.1.14). Catalysed by dihydroorotate dehydrogenase electron transfer subunit: AAY24_09790; dihydroorotate dehydrogenase (NAD+) catalytic subunit: AAY24_12815.
Step 5: Orotate + 5-Phospho-alpha-D-ribose 1-diphosphate => Orotidine 5'-phosphate. Orotidine 5'-phosphate + Diphosphate <=> Orotate + 5-Phospho-alpha-D-ribose 1-diphosphate (R01870, EC 2.4.2.10). Catalysed by orotate phosphoribosyltransferase: pyrE (AAY24_11765).
Step 6: Orotidine 5'-phosphate => UMP. Orotidine 5'-phosphate <=> UMP + CO2 (R00965, EC 4.1.1.23). Catalysed by orotidine-5'-phosphate decarboxylase: AAY24_05375.

Thiamine biosynthesis, prokaryotes, AIR (+ DXP/tyrosine) => TMP/TPP (module M00127, partly present):
Step 1: Sulfur-carrier protein => Adenylyl-[sulfur-carrier protein]. Reaction R07459. No gene is listed for this step.
Step 2: Adenylyl-[sulfur-carrier protein] => Thiocarboxy-[sulfur-carrier protein]. Reaction R07461. No gene is listed for this step.
Step 3: New starting compound: L-Tyrosine => Iminoglycine. L-Tyrosine + S-Adenosyl-L-methionine + Reduced acceptor <=> Iminoglycine + 4-Cresol + 5'-Deoxyadenosine + L-Methionine + Acceptor (R10246, EC 4.1.99.19). Catalysed by 2-iminoacetate synthase: thiH (AAY24_00555).
Step 4: 1-Deoxy-D-xylulose 5-phosphate + Iminoglycine + Thiocarboxy-[sulfur-carrier protein] => 2-[(2R,5Z)-2-Carboxy-4-methylthiazol-5(2H)-ylidene]ethyl phosphate. 1-Deoxy-D-xylulose 5-phosphate + Iminoglycine + Thiocarboxy-[sulfur-carrier protein] <=> 2-[(2R,5Z)-2-Carboxy-4-methylthiazol-5(2H)-ylidene]ethyl phosphate + Sulfur-carrier protein + 2 H2O (R10247, EC 2.8.1.10). Catalysed by thiazole synthase: AAY24_00550.
Step 5: 2-[(2R,5Z)-2-Carboxy-4-methylthiazol-5(2H)-ylidene]ethyl phosphate => 2-(2-Carboxy-4-methylthiazol-5-yl)ethyl phosphate. Reaction R09977. No gene is listed for this step.
Step 6: New starting compound: Aminoimidazole ribotide => 4-Amino-2-methyl-5-(phosphooxymethyl)pyrimidine. Aminoimidazole ribotide + S-Adenosyl-L-methionine <=> 4-Amino-2-methyl-5-(phosphooxymethyl)pyrimidine + 5'-Deoxyadenosine + L-Methionine + Formate + CO (R03472, EC 4.1.99.17). Catalysed by phosphomethylpyrimidine synthase: AAY24_00540.
Step 7: 4-Amino-2-methyl-5-(phosphooxymethyl)pyrimidine => 4-Amino-5-hydroxymethyl-2-methylpyrimidine diphosphate. ATP + 4-Amino-2-methyl-5-(phosphooxymethyl)pyrimidine <=> ADP + 4-Amino-5-hydroxymethyl-2-methylpyrimidine diphosphate (R04509, EC 2.7.4.7). Catalysed by hydroxymethylpyrimidine/phosphomethylpyrimidine kinase: AAY24_11185.
Step 8: 4-Amino-5-hydroxymethyl-2-methylpyrimidine diphosphate + 2-(2-Carboxy-4-methylthiazol-5-yl)ethyl phosphate => Thiamin monophosphate. 4-Amino-5-hydroxymethyl-2-methylpyrimidine diphosphate + 2-(2-Carboxy-4-methylthiazol-5-yl)ethyl phosphate <=> Thiamin monophosphate + Diphosphate + CO2 (R10712, EC 2.5.1.3). Catalysed by thiamine-phosphate pyrophosphorylase: AAY24_11190.
Step 9: Thiamin monophosphate => Thiamin diphosphate. ATP + Thiamin monophosphate <=> ADP + Thiamin diphosphate (R00617, EC 2.7.4.16). Catalysed by thiamine-monophosphate kinase: AAY24_16905.

Menaquinone biosynthesis, chorismate (+ polyprenyl-PP) => menaquinol (module M00116, partly present):
Step 1: Chorismate <=> Isochorismate. Reaction R01717. No gene is listed for this step.
Step 2: Isochorismate => 2-Succinyl-5-enolpyruvyl-6-hydroxy-3-cyclohexene-1-carboxylate. Isochorismate + 2-Oxoglutarate <=> 2-Succinyl-5-enolpyruvyl-6-hydroxy-3-cyclohexene-1-carboxylate + CO2 (R08165, EC 2.2.1.9). Catalysed by 2-succinyl-5-enolpyruvyl-6-hydroxy-3-cyclohexene-1-carboxylate synthase: AAY24_10945.
Step 3: 2-Succinyl-5-enolpyruvyl-6-hydroxy-3-cyclohexene-1-carboxylate => (1R,6R)-6-Hydroxy-2-succinylcyclohexa-2,4-diene-1-carboxylate. Reaction R08166. No gene is listed for this step.
Step 4: (1R,6R)-6-Hydroxy-2-succinylcyclohexa-2,4-diene-1-carboxylate => 2-Succinylbenzoate. 2-Succinylbenzoate + H2O <=> (1R,6R)-6-Hydroxy-2-succinylcyclohexa-2,4-diene-1-carboxylate (R04031, EC 4.2.1.113). Catalysed by o-succinylbenzoate synthase: AAY24_10960.
Step 5: 2-Succinylbenzoate => 2-Succinylbenzoyl-CoA. ATP + 2-Succinylbenzoate + CoA <=> AMP + Diphosphate + 2-Succinylbenzoyl-CoA (R04030, EC 6.2.1.26). Catalysed by o-succinylbenzoate---CoA ligase: AAY24_10965.
Step 6: 2-Succinylbenzoyl-CoA => 1,4-Dihydroxy-2-naphthoyl-CoA. 2-Succinylbenzoyl-CoA <=> 1,4-Dihydroxy-2-naphthoyl-CoA + H2O (R07263, EC 4.1.3.36). Catalysed by naphthoate synthase: AAY24_10950.
Step 7: 1,4-Dihydroxy-2-naphthoyl-CoA => 1,4-Dihydroxy-2-naphthoate. Reaction R07262. No gene is listed for this step.
Step 8: 1,4-Dihydroxy-2-naphthoate + all-trans-Polyprenyl diphosphate => Demethylmenaquinol. all-trans-Polyprenyl diphosphate + 1,4-Dihydroxy-2-naphthoate <=> Demethylmenaquinol + Diphosphate + CO2 (R10757, EC 2.5.1.74). Catalysed by 1,4-dihydroxy-2-naphthoate polyprenyltransferase: AAY24_10955.
Step 9: Demethylmenaquinol => Menaquinol. Demethylmenaquinol + S-Adenosyl-L-methionine <=> Menaquinol + S-Adenosyl-L-homocysteine (R09736, EC 2.1.1.163). Catalysed by demethylmenaquinone methyltransferase / 2-methoxy-6-polyprenyl-1,4-benzoquinol methylase: AAY24_12730.

Pyridoxal phosphate biosynthesis, erythrose-4P => pyridoxal-P (module M00124, partly present):
Step 1: D-Erythrose 4-phosphate <=> 4-Phospho-D-erythronate. D-Erythrose 4-phosphate + NAD+ + H2O <=> 4-Phospho-D-erythronate + NADH + H+ (R01825, EC 1.2.1.72). Catalysed by D-erythrose 4-phosphate dehydrogenase: gapA (AAY24_02980).
Step 2: 4-Phospho-D-erythronate <=> 2-Oxo-3-hydroxy-4-phosphobutanoate. Reaction R04210. No gene is listed for this step.
Step 3: 2-Oxo-3-hydroxy-4-phosphobutanoate <=> O-Phospho-4-hydroxy-L-threonine. O-Phospho-4-hydroxy-L-threonine + 2-Oxoglutarate <=> 2-Oxo-3-hydroxy-4-phosphobutanoate + L-Glutamate (R05085, EC 2.6.1.52). Catalysed by phosphoserine aminotransferase: AAY24_04590.
Step 4: O-Phospho-4-hydroxy-L-threonine => 2-Amino-3-oxo-4-phosphonooxybutyrate. O-Phospho-4-hydroxy-L-threonine + NAD+ <=> 2-Amino-3-oxo-4-phosphonooxybutyrate + NADH + H+ (R05681, EC 1.1.1.262). Catalysed by 4-hydroxythreonine-4-phosphate dehydrogenase: pdxA (AAY24_14150).
Step 5: 2-Amino-3-oxo-4-phosphonooxybutyrate => 3-Amino-2-oxopropyl phosphate. 2-Amino-3-oxo-4-phosphonooxybutyrate <=> 3-Amino-2-oxopropyl phosphate + CO2 (R07406, EC 1.1.1.262). Catalysed by 4-hydroxythreonine-4-phosphate dehydrogenase: pdxA.
Step 6: 3-Amino-2-oxopropyl phosphate => Pyridoxine phosphate. 3-Amino-2-oxopropyl phosphate + 1-Deoxy-D-xylulose 5-phosphate <=> Pyridoxine phosphate + Orthophosphate + 2 H2O (R05838, EC 2.6.99.2). Catalysed by pyridoxine 5-phosphate synthase: AAY24_03990.
Step 7: Pyridoxine phosphate => Pyridoxal phosphate. Reaction R00278. No gene is listed for this step.

Pantothenate biosynthesis, valine/L-aspartate => pantothenate (module M00119, partly present):
Step 1: L-Valine <=> 3-Methyl-2-oxobutanoic acid. L-Valine + 2-Oxoglutarate <=> 3-Methyl-2-oxobutanoic acid + L-Glutamate (R01214, EC 2.6.1.42). Catalysed by branched-chain amino acid aminotransferase: AAY24_11440.
Step 2: 3-Methyl-2-oxobutanoic acid => 2-Dehydropantoate. 5,10-Methylenetetrahydrofolate + 3-Methyl-2-oxobutanoic acid + H2O <=> Tetrahydrofolate + 2-Dehydropantoate (R01226, EC 2.1.2.11). Catalysed by 3-methyl-2-oxobutanoate hydroxymethyltransferase: panB (AAY24_02335).
Step 3: 2-Dehydropantoate => (R)-Pantoate. (R)-Pantoate + NADP+ <=> 2-Dehydropantoate + NADPH + H+ (R02472, EC 1.1.1.169). Catalysed by 2-dehydropantoate 2-reductase: AAY24_10535.
Step 4: New starting compound: L-Aspartate => beta-Alanine. Reaction R00489. No gene is listed for this step.
Step 5: (R)-Pantoate + beta-Alanine => Pantothenate. ATP + (R)-Pantoate + beta-Alanine <=> AMP + Diphosphate + Pantothenate (R02473, EC 6.3.2.1). Catalysed by pantoate--beta-alanine ligase: AAY24_02340.

Methanofuran biosynthesis (module M00935, partly present):
Step 1: D-Glyceraldehyde 3-phosphate => (5-Formylfuran-3-yl)methyl phosphate. (5-Formylfuran-3-yl)methyl phosphate + Orthophosphate + 2 H2O <=> 2 D-Glyceraldehyde 3-phosphate (R10935, EC 4.2.3.153). Catalysed by (5-formylfuran-3-yl)methyl phosphate synthase: AAY24_01705.
Step 2: (5-Formylfuran-3-yl)methyl phosphate => [5-(Aminomethyl)furan-3-yl]methyl phosphate. Reaction R11038. No gene is listed for this step.
Step 3: [5-(Aminomethyl)furan-3-yl]methyl phosphate => [5-(Aminomethyl)furan-3-yl]methyl diphosphate. Reaction R11039. No gene is listed for this step.
Step 4: New starting compound: L-Tyrosine => Tyramine. Reaction R00736. No gene is listed for this step.
Step 5: Tyramine => gamma-Glutamyltyramine. ATP + Tyramine + L-Glutamate <=> ADP + Orthophosphate + gamma-Glutamyltyramine (R10902, EC 6.3.4.24). Catalysed by tyramine---L-glutamate ligase: AAY24_01680.
Step 6: [5-(Aminomethyl)furan-3-yl]methyl diphosphate + gamma-Glutamyltyramine => (4-{4-[2-(gamma-L-Glutamylamino)ethyl]phenoxymethyl}furan-2-yl)methanamine. [5-(Aminomethyl)furan-3-yl]methyl diphosphate + gamma-Glutamyltyramine <=> (4-{4-[2-(gamma-L-Glutamylamino)ethyl]phenoxymethyl}furan-2-yl)methanamine + Diphosphate (R11040, EC 2.5.1.131). Catalysed by (4-(4-[2-(gamma-L-glutamylamino)ethyl]phenoxymethyl)furan-2-yl)methanamine synthase: AAY24_01685.

Further reactions:
Cobyrinate => Cob(II)yrinate a,c diamide. Cobyrinate + 2 L-Glutamine + 2 ATP + 2 H2O <=> Cob(II)yrinate a,c diamide + 2 L-Glutamate + 2 ADP + 2 Orthophosphate (R05815, EC 6.3.5.11). Catalysed by cobyrinic acid a,c-diamide synthase: AAY24_17360.
Hydrogenobyrinate => Hydrogenobyrinate a,c diamide. Hydrogenobyrinate + 2 L-Glutamine + 2 ATP + 2 H2O <=> Hydrogenobyrinate a,c diamide + 2 Orthophosphate + 2 L-Glutamate + 2 ADP (R05224, EC 6.3.5.9). Catalysed by cobyrinic acid a,c-diamide synthase: AAY24_17360.
Coproporphyrin III => Fe-coproporphyrin III. Fe-coproporphyrin III + 2 H+ <=> Coproporphyrin III + Fe2+ (R11329, EC 4.99.1.9). Catalysed by protoporphyrin/coproporphyrin ferrochelatase: hemH.
8-Amino-7-(carboxyamino)nonanoate => Dethiobiotin. 8-Amino-7-(carboxyamino)nonanoate + ATP <=> Dethiobiotin + ADP + Orthophosphate (R12934, EC 6.3.3.3). Catalysed by dethiobiotin synthetase: AAY24_10325.
Siroheme => 12,18-Didecarboxysiroheme. Siroheme <=> 12,18-Didecarboxysiroheme + 2 CO2 (R12000, EC 4.1.1.111). Catalysed by siroheme decarboxylase: AAY24_08970, AAY24_08975, AAY24_08980, AAY24_08985.
Chorismate => 4-Amino-4-deoxychorismate. Chorismate + L-Glutamine <=> 4-Amino-4-deoxychorismate + L-Glutamate (R01716, EC 2.6.1.85). Catalysed by para-aminobenzoate synthetase component I: pabB (AAY24_01690).
4-Amino-4-deoxychorismate => 4-Aminobenzoate. 4-Amino-4-deoxychorismate <=> 4-Aminobenzoate + Pyruvate (R05553, EC 4.1.3.38). Catalysed by 4-amino-4-deoxychorismate lyase: AAY24_03790.
Phylloquinone => Phylloquinol. Phylloquinone + NADH + H+ <=> Phylloquinol + NAD+ (R03816, EC 1.6.5.2). Catalysed by NAD(P)H dehydrogenase (quinone): AAY24_08045, AAY24_11515.
Heme => Heme O. Heme + H2O + trans,trans-Farnesyl diphosphate <=> Heme O + Diphosphate (R07411, EC 2.5.1.141). Catalysed by heme o synthase: AAY24_01550, AAY24_01805.
Heme O => Heme A. Heme O + H2O + 2 Acceptor <=> Heme A + 2 Reduced acceptor (R07412, EC 1.17.99.9). Catalysed by heme a synthase: AAY24_01795.
GTP => 7,8-Dihydroneopterin 3'-triphosphate. GTP + H2O <=> 7,8-Dihydroneopterin 3'-triphosphate + Formate (R00424, EC 3.5.4.16). Catalysed by GTP cyclohydrolase IB: AAY24_01565, AAY24_16945.
7,8-Dihydroneopterin 3'-triphosphate => 6-Pyruvoyltetrahydropterin. 7,8-Dihydroneopterin 3'-triphosphate <=> 6-Pyruvoyltetrahydropterin + Triphosphate (R04286, EC 4.2.3.12). Catalysed by 6-pyruvoyltetrahydropterin/6-carboxytetrahydropterin synthase: AAY24_01735.
4-Methyl-5-(2-phosphooxyethyl)thiazole + 4-Amino-5-hydroxymethyl-2-methylpyrimidine diphosphate => Thiamin monophosphate. 4-Amino-5-hydroxymethyl-2-methylpyrimidine diphosphate + 4-Methyl-5-(2-phosphooxyethyl)thiazole <=> Diphosphate + Thiamin monophosphate (R03223, EC 2.5.1.3). Catalysed by thiamine-phosphate pyrophosphorylase: AAY24_11190.
Menaquinone => Menaquinol. Menaquinone + H+ + NADH <=> Menaquinol + NAD+ (R02964, EC 1.6.5.2). Catalysed by NAD(P)H dehydrogenase (quinone): AAY24_08045, AAY24_11515.
NAD+ => NADP+. ATP + NAD+ <=> ADP + NADP+ (R00104, EC 2.7.1.23). Catalysed by NAD+ kinase: AAY24_05425.
Dihydrofolate <=> Folate. Dihydrofolate + NAD+ <=> Folate + NADH + H+ (R02235, EC 1.5.1.3). Catalysed by dihydrofolate reductase: AAY24_14095.
Folate => Tetrahydrofolate. Tetrahydrofolate + 2 NAD+ <=> Folate + 2 NADH + 2 H+ (R00937, EC 1.5.1.3). Catalysed by dihydrofolate reductase: AAY24_14095.
Tetrahydrofolate <=> THF-L-glutamate. ATP + Tetrahydrofolate + L-Glutamate <=> ADP + Orthophosphate + THF-L-glutamate (R00942, EC 6.3.2.17). Catalysed by dihydrofolate synthase / folylpolyglutamate synthase: AAY24_06075.
Folate => Tetrahydrofolate. Tetrahydrofolate + 2 NADP+ <=> Folate + 2 NADPH + 2 H+ (R00940, EC 1.5.1.3). Catalysed by dihydrofolate reductase: AAY24_14095.
Dihydrofolate <=> Folate. Dihydrofolate + NADP+ <=> Folate + NADPH + H+ (R02236, EC 1.5.1.3). Catalysed by dihydrofolate reductase: AAY24_14095.
4-Amino-5-hydroxymethyl-2-methylpyrimidine => 4-Amino-2-methyl-5-(phosphooxymethyl)pyrimidine. ATP + 4-Amino-5-hydroxymethyl-2-methylpyrimidine <=> ADP + 4-Amino-2-methyl-5-(phosphooxymethyl)pyrimidine (R03471, EC 2.7.1.49). Catalysed by hydroxymethylpyrimidine/phosphomethylpyrimidine kinase: AAY24_11185.
Enzyme N6-(dihydrolipoyl)lysine <=> Enzyme N6-(lipoyl)lysine. Enzyme N6-(dihydrolipoyl)lysine + NAD+ <=> Enzyme N6-(lipoyl)lysine + NADH + H+ (R07618, EC 1.8.1.4). Catalysed by dihydrolipoyl dehydrogenase: AAY24_01100, AAY24_07655, AAY24_15820.
L-Methionine => S-Adenosyl-L-methionine. Orthophosphate + Diphosphate + S-Adenosyl-L-methionine <=> ATP + L-Methionine + H2O (R00177, EC 2.5.1.6). Catalysed by S-adenosylmethionine synthetase: AAY24_09615.
Cob(I)alamin => Cobamide coenzyme. ATP + Cob(I)alamin <=> Triphosphate + Cobamide coenzyme (R01492, EC 2.5.1.154, 2.5.1.17). Catalysed by cob(I)alamin adenosyltransferase: AAY24_15085; ethanolamine utilization cobalamin adenosyltransferase: AAY24_03050; cob(I)alamin adenosyltransferase: AAY24_16795.
Biopterin => Tetrahydrobiopterin. Tetrahydrobiopterin + 2 NADP+ <=> Biopterin + 2 NADPH + 2 H+ (R01812, EC 1.5.1.33). Catalysed by pteridine reductase: AAY24_15445.
5,6,7,8-Tetrahydromethanopterin => Tetrahydrosarcinapterin. ATP + 5,6,7,8-Tetrahydromethanopterin + L-Glutamate <=> ADP + Orthophosphate + Tetrahydrosarcinapterin (R09594, EC 6.3.2.33). Catalysed by tetrahydromethanopterin:alpha-L-glutamate ligase: AAY24_01655.
L-Cysteine => [Enzyme]-S-sulfanylcysteine. [Enzyme]-cysteine + L-Cysteine <=> [Enzyme]-S-sulfanylcysteine + L-Alanine (R07460, EC 2.8.1.7). Catalysed by cysteine desulfurase: AAY24_08645, AAY24_16720.
Reduced FMN => Dimethylbenzimidazole. Reduced FMN + Oxygen <=> Dimethylbenzimidazole + D-Erythrose 4-phosphate + H2O (R09083, EC 1.13.11.79). Catalysed by 5,6-dimethylbenzimidazole synthase: AAY24_03460.
7,8-Dihydromethanopterin => 5,6,7,8-Tetrahydromethanopterin. 5,6,7,8-Tetrahydromethanopterin + Acceptor <=> 7,8-Dihydromethanopterin + Reduced acceptor (R10802, EC 1.5.99.15). Catalysed by dihydromethanopterin reductase (acceptor): AAY24_01730.
Biopterin => 7,8-Dihydrobiopterin. 7,8-Dihydrobiopterin + NADP+ <=> Biopterin + NADPH + H+ (R12644, EC 1.5.1.33). Catalysed by pteridine reductase: AAY24_15445.
7,8-Dihydrobiopterin => Tetrahydrobiopterin. Tetrahydrobiopterin + NADP+ <=> 7,8-Dihydrobiopterin + NADPH + H+ (R11765, EC 1.5.1.3, 1.5.1.33). Catalysed by dihydrofolate reductase: AAY24_14095; pteridine reductase: AAY24_15445.
THF-polyglutamate <=> THF-polyglutamate. ATP + THF-polyglutamate(n) + L-Glutamate <=> ADP + Orthophosphate + THF-polyglutamate(n+1) (R04241, EC 6.3.2.17). Catalysed by dihydrofolate synthase / folylpolyglutamate synthase: AAY24_06075.

Other genes on the map:
AAY24_07405: sterol-binding protein [K24843]

Modules complete in this genome:
Tetrahydrofolate biosynthesis, GTP => THF (M00126)
Adenine ribonucleotide biosynthesis, IMP => ADP,ATP (M00049)
Pyrimidine ribonucleotide biosynthesis, UMP => UDP/UTP,CDP/CTP (M00052)
C1-unit interconversion, prokaryotes (M00140)
NAD biosynthesis, aspartate => quinolinate => NAD (M00115)
Glutathione biosynthesis, glutamate => glutathione (M00118)
Coenzyme A biosynthesis, pantothenate => CoA (M00120)
Heme biosynthesis, plants and bacteria, glutamate => heme (M00121)
Biotin biosynthesis, pimeloyl-ACP/CoA => biotin (M00123)
Pimeloyl-ACP biosynthesis, BioC-BioH pathway, malonyl-ACP => pimeloyl-ACP (M00572)
Siroheme biosynthesis, glutamyl-tRNA => siroheme (M00846)
Lipoic acid biosynthesis, plants and bacteria, octanoyl-ACP => dihydrolipoyl-E2/H (M00881)
Molybdenum cofactor biosynthesis, GTP => molybdenum cofactor (M00880)
Ubiquinone biosynthesis, O2-independent, prokaryotes, chorismate (+ polyprenyl-PP) => ubiquinol (M00989)
